Path2Models BMID000000142097: Phenylalanine, tyrosine and tryptophan biosynthesis
Organism: Sulfolobus acidocaldarius N8
27 reactions and 18 genes.
The model assigns no subsystems; reactions are grouped by the KEGG pathway of their KEGG reaction, so a group may be only a fragment of its pathway. Arrows are two-way because the pipeline did not curate directions.

1. L-serine hydro-lyase [adding 1-C-(indol-3-yl)glycerol 3-phosphate; L-tryptophan and glyceraldehyde-3-phosphate-forming] (MNXR5139_i), EC 4.2.1.20
   H2O + D-glyceraldehyde 3-phosphate + L-tryptophan zwitterion <=> L-serine + (1S,2R)-1-C-(indol-3-yl)glycerol 3-phosphate(2-)  (intracellular)
   Genes: SACN8_RS06800 or trpA
   KEGG R02722

2. (1S,2R)-1-C-(indol-3-yl)glycerol 3-phosphate D-glyceraldehyde-3-phosphate-lyase (MNXR5141_i), EC 4.1.2.8, 4.2.1.20
   indole + D-glyceraldehyde 3-phosphate <=> (1S,2R)-1-C-(indol-3-yl)glycerol 3-phosphate(2-)  (intracellular)
   Genes: trpA
   KEGG R02340

3. 1-(2-Carboxyphenylamino)-1-deoxy-D-ribulose-5-phosphate carboxy-lyase(cyclizing) (MNXR3091_i), EC 4.1.1.48
   H(+) + 1-(2-carboxylatophenylamino)-1-deoxy-D-ribulose 5-phosphate(3-) <=> CO(2) + H2O + (1S,2R)-1-C-(indol-3-yl)glycerol 3-phosphate(2-)  (intracellular)
   Genes: trpC
   KEGG R03508

4. Prephenate:NAD+ oxidoreductase(decarboxylating) (MNXR4402_i), EC 1.3.1.12, 1.3.1.43, 1.3.1.52
   prephenate + NAD(+) <=> NADH(2-) + CO(2) + 3-(4-hydroxyphenyl)pyruvate  (intracellular)
   Genes: SACN8_RS00875
   KEGG R01728

5. L-tyrosine:2-oxoglutarate aminotransferase (MNXR32524_i), EC 2.6.1.1, 2.6.1.5, 2.6.1.57, 2.6.1.9
   2-oxoglutarate + L-tyrosine zwitterion <=> 3-(4-hydroxyphenyl)pyruvate + L-glutamate  (intracellular)
   Genes: SACN8_RS06835 or SACN8_RS02200 or hisC
   KEGG R00734

6. Prephenate:NADP+ oxidoreductase(decarboxylating) (MNXR4403_i), EC 1.3.1.13, 1.3.1.43
   CO(2) + 3-(4-hydroxyphenyl)pyruvate + NADPH <=> NADP(+) + prephenate  (intracellular)
   Genes: SACN8_RS00875
   KEGG R01730

7. Shikimate:NADP+ 3-oxidoreductase (MNXR55917_i), EC 1.1.1.25, 1.1.1.282
   H(+) + NADPH + 3-Dehydroshikimate <=> NADP(+) + shikimate  (intracellular)
   Genes: SACN8_RS00890
   KEGG R02413

8. ATP:shikimate 3-phosphotransferase (MNXR4842_i), EC 2.7.1.71
   H(+) + 3-phosphoshikimate + ADP <=> ATP + shikimate  (intracellular)
   Genes: SACN8_RS00900
   KEGG R02412

9. Shikimate:pyrroloquinoline-quinone 3-oxidoreductase (MNXR59365_i), EC 1.1.5.8, 1.1.99.25
   3-Dehydroshikimate + pyrroloquinoline quinol(3-) <=> pyrroloquinoline quinone + shikimate  (intracellular)
   Genes: SACN8_RS00890
   KEGG R02415

10. shikimate:NAD+ 3-oxidoreductase (MNXR56274_i), EC 1.1.1.-, 1.1.1.25, 1.1.1.282
   H(+) + NADH(2-) + 3-Dehydroshikimate <=> shikimate + NAD(+)  (intracellular)
   Genes: SACN8_RS00890
   KEGG R06847

11. L-phenylalanine:NAD+ oxidoreductase (deaminating) (MNXR7121_i), EC 1.4.1.20, 1.4.1.9
   H2O + NAD(+) + L-phenylalanine <=> H(+) + NADH(2-) + NH4(+) + keto-phenylpyruvate  (intracellular)
   Genes: SACN8_RS02200 or SACN8_RS06835 or hisC
   KEGG R00688

12. chorismate pyruvate-lyase (amino-accepting; anthranilate-forming) (MNXR729_i), EC 4.1.3.27
   H(+) + anthranilate + H2O + pyruvate <=> NH4(+) + chorismate(2-)  (intracellular)
   Genes: SACN8_RS06820 or SACN8_RS06825
   KEGG R00985

13. 5-O-(1-Carboxyvinyl)-3-phosphoshikimate phosphate-lyase (chorismate-forming) (MNXR1160_i), EC 4.2.3.5
   chorismate(2-) + phosphate <=> 5-O-(1-carboxylatovinyl)-3-phosphonatoshikimate  (intracellular)
   Genes: aroC
   KEGG R01714

14. Phosphoenolpyruvate:3-phosphoshikimate 5-O-(1-carboxyvinyl)-transferase (MNXR4464_i), EC 2.5.1.19
   3-phosphoshikimate + phosphoenolpyruvate <=> 5-O-(1-carboxylatovinyl)-3-phosphonatoshikimate + phosphate  (intracellular)
   Genes: aroA
   KEGG R03460

15. Chorismate pyruvate-lyase (amino-accepting) (MNXR32743_i), EC 4.1.3.27
   H(+) + anthranilate + pyruvate + L-glutamate <=> chorismate(2-) + L-glutamine zwitterion  (intracellular)
   Genes: SACN8_RS06820 or SACN8_RS06825
   KEGG R00986

16. Chorismate pyruvatemutase (MNXR1159_i), EC 5.4.99.5
   chorismate(2-) <=> prephenate  (intracellular)
   Genes: SACN8_RS00875
   KEGG R01715

17. L-Phenylalanine:oxygen oxidoreductase (deaminating) (MNXR10200_i), EC 1.4.3.2
   H2O + dioxygen + L-phenylalanine <=> NH4(+) + keto-phenylpyruvate + hydrogen peroxide  (intracellular)
   Genes: SACN8_RS02200 or SACN8_RS06835 or hisC
   KEGG R00689

18. L-Tyrosine:oxygen oxidoreductase (deaminating) (MNXR14134_i), EC 1.4.3.2
   H(+) + H2O + dioxygen + L-tyrosine zwitterion <=> H(+) + NH4(+) + 3-(4-hydroxyphenyl)pyruvate + hydrogen peroxide  (intracellular)
   Genes: SACN8_RS02200 or SACN8_RS06835 or hisC
   KEGG R00729

19. L-tyrosine:pyruvate aminotransferase (MNXR18726_i), EC 2.6.1.58
   pyruvate + L-tyrosine zwitterion <=> 3-(4-hydroxyphenyl)pyruvate + L-alanine zwitterion  (intracellular)
   Genes: SACN8_RS02200 or SACN8_RS06835 or hisC
   KEGG R09254

20. L-phenylalanine:pyruvate aminotransferase (MNXR8072_i), EC 2.6.1.58
   pyruvate + L-phenylalanine <=> keto-phenylpyruvate + L-alanine zwitterion  (intracellular)
   Genes: SACN8_RS02200 or SACN8_RS06835 or hisC
   KEGG R00692

21. L-Phenylalanine:2-oxoglutarate aminotransferase (MNXR32168_i), EC 2.6.1.1, 2.6.1.24, 2.6.1.42, 2.6.1.5, 2.6.1.57, 2.6.1.58, 2.6.1.60, 2.6.1.7, 2.6.1.9
   2-oxoglutarate + L-phenylalanine <=> keto-phenylpyruvate + L-glutamate  (intracellular)
   Genes: SACN8_RS02200 or hisC or SACN8_RS06835
   KEGG R00694

22. L-serine hydro-lyase (adding indole; L-tryptophan-forming) (MNXR5140_i), EC 4.2.1.122, 4.2.1.20
   H2O + L-tryptophan zwitterion <=> indole + L-serine  (intracellular)
   Genes: SACN8_RS06800 or trpA
   KEGG R00674

23. Phosphoenolpyruvate:D-erythrose-4-phosphate C-(1-carboxyvinyl)transferase (phosphate hydrolysing, 2-carboxy-2-oxoethyl-forming) (MNXR1486_i), EC 2.5.1.54, 4.1.2.15
   H2O + D-erythrose 4-phosphate(2-) + phosphoenolpyruvate <=> 7-phospho-2-dehydro-3-deoxy-D-arabino-heptonate + phosphate  (intracellular)
   Genes: aroF
   KEGG R01826

24. 2-Dehydro-3-deoxy-D-arabino-heptonate 7-phosphate phosphate-lyase (cyclyzing) (MNXR1594_i), EC 4.2.3.4, 4.6.1.3
   (-)-3-dehydroquinate + phosphate <=> 7-phospho-2-dehydro-3-deoxy-D-arabino-heptonate  (intracellular)
   Genes: aroB
   KEGG R03083

25. N-(5-Phospho-D-ribosyl)anthranilate:pyrophosphate phosphoribosyl-transferase (MNXR55047_i), EC 2.4.2.18
   anthranilate + 5-phosphoribosyl diphosphate <=> diphosphate(3-) + N-(5-phosphonato-beta-D-ribosyl)anthranilate  (intracellular)
   Genes: trpD
   KEGG R01073

26. N-(5-Phospho-beta-D-ribosyl)anthranilate ketol-isomerase (MNXR4422_i), EC 5.3.1.24
   N-(5-phosphonato-beta-D-ribosyl)anthranilate <=> 1-(2-carboxylatophenylamino)-1-deoxy-D-ribulose 5-phosphate(3-)  (intracellular)
   Genes: SACN8_RS06815
   KEGG R03509

27. 3-Dehydroquinate hydro-lyase (MNXR55233_i), EC 4.2.1.10
   H2O + 3-Dehydroshikimate <=> (-)-3-dehydroquinate  (intracellular)
   Genes: SACN8_RS00910
   KEGG R03084